Cell Wall/Membrane/Envelope Metabolism in an organism or community that the file does not name
Subsystem of P1_B8 (Mvgnu/glyclact), a genome-scale metabolic model of an organism or community that the file does not name. It holds 3 reactions and 2 genes.
The model file names no subsystems; reactions are grouped by the subsystem or pathway that their identifiers have in BiGG, VMH, KEGG or MetaCyc, so a group may be only a fragment of its pathway.

reaction | equation | compartment | EC | gene rule | PMID
UDP-N-acetylglucosamine-N-acetylmuramyl-(pentapeptide)pyrophosphoryl-undecaprenol N-acetylglucosamine transferase | Undecaprenyl-diphospho-N-acetylmuramoyl-L-alanyl-gamma-D-glutamyl-L-lysyl-D-alanyl-D-alanine + UDP-N-acetyl-D-glucosamine <-> Undecaprenyl-diphospho-N-acetylmuramoyl-(N-acetylglucosamine)-L-alanyl-gamma-D-glutamyl-L-lysyl-D-alanyl-D-alanine + UDP + H+ | cytosol | - | MOOJMJEB_03736 | -
Diacylglycerol kinase | ATP + 1,2-diacyl-sn-glycerol 3-phosphate (MRSA) -> ADP + H+ + Phosphatidic acid | cytosol | - | MOOJMJEB_05950 | -
Phosphatidate phosphatase | H2O + Phosphatidic acid -> 1,2-diacyl-sn-glycerol 3-phosphate (MRSA) + Phosphate | cytosol | - | - | -